Biosynthesis of cofactors - Saccharomonospora viridis (part 1 of 2)
KEGG pathway svi01240
Organism: Saccharomonospora viridis (Prokaryotes > Bacteria > Actinomycetota > Saccharomonospora)
Genes are placed on KEGG's reference pathway by orthology. The organism may not use every step.
Class: Pathway map

## Cobalamin biosynthesis, cobyrinate a,c-diamide => cobalamin (module M00122, complete in this genome)
(1) Cob(II)yrinate a,c diamide => Adenosyl cobyrinate a,c diamide. 2 ATP + 2 Cob(II)yrinate a,c diamide + [Reduced NADPH---hemoprotein reductase] <=> 2 Triphosphate + 2 Adenosyl cobyrinate a,c diamide + [Oxidized NADPH---hemoprotein reductase] (R12184, EC 2.5.1.17). Catalysed by cob(I)alamin adenosyltransferase: Svir_29520; cob(I)alamin adenosyltransferase: Svir_17750.
(2) Adenosyl cobyrinate a,c diamide => Adenosyl cobyrinate hexaamide. Adenosyl cobyrinate a,c diamide + 4 L-Glutamine + 4 ATP + 4 H2O <=> Adenosyl cobyrinate hexaamide + 4 L-Glutamate + 4 Orthophosphate + 4 ADP (R05225, EC 6.3.5.10). Catalysed by adenosylcobyric acid synthase: Svir_17700.
(3) Adenosyl cobyrinate hexaamide => Adenosyl cobinamide. ATP + Adenosyl cobyrinate hexaamide + (R)-1-Aminopropan-2-ol <=> ADP + Orthophosphate + Adenosyl cobinamide (R07302, EC 6.3.1.10). Catalysed by adenosylcobinamide-phosphate synthase: Svir_06900, Svir_17720.
(4) Adenosyl cobinamide => Adenosyl cobinamide phosphate. Adenosyl cobinamide + ATP <=> Adenosyl cobinamide phosphate + ADP (R05221, EC 2.7.1.156). Catalysed by adenosylcobinamide kinase / adenosylcobinamide-phosphate guanylyltransferase: Svir_08540. Alternatively: Adenosyl cobinamide + GTP <=> Adenosyl cobinamide phosphate + GDP (R06558, EC 2.7.1.156). Catalysed by adenosylcobinamide kinase / adenosylcobinamide-phosphate guanylyltransferase: Svir_08540.
- Alternative to steps 3-4: Adenosyl cobyrinate hexaamide => Adenosyl cobinamide phosphate. Adenosyl cobyrinate hexaamide + D-1-Aminopropan-2-ol O-phosphate + ATP <=> Adenosyl cobinamide phosphate + ADP + Orthophosphate (R06529, EC 6.3.1.10). Catalysed by adenosylcobinamide-phosphate synthase: Svir_06900, Svir_17720.
(5) Adenosyl cobinamide phosphate => Adenosine-GDP-cobinamide. Adenosyl cobinamide phosphate + GTP <=> Adenosine-GDP-cobinamide + Diphosphate (R05222, EC 2.7.7.62). Catalysed by adenosylcobinamide kinase / adenosylcobinamide-phosphate guanylyltransferase: Svir_08540.
(6) New starting compound: Dimethylbenzimidazole => N1-(5-Phospho-alpha-D-ribosyl)-5,6-dimethylbenzimidazole. Nicotinate D-ribonucleotide + Dimethylbenzimidazole <=> Nicotinate + N1-(5-Phospho-alpha-D-ribosyl)-5,6-dimethylbenzimidazole + H+ (R04148, EC 2.4.2.21). Catalysed by nicotinate-nucleotide--dimethylbenzimidazole phosphoribosyltransferase: Svir_08530, Svir_10570.
(7) N1-(5-Phospho-alpha-D-ribosyl)-5,6-dimethylbenzimidazole => alpha-Ribazole. N1-(5-Phospho-alpha-D-ribosyl)-5,6-dimethylbenzimidazole + H2O <=> alpha-Ribazole + Orthophosphate (R04594, EC 3.1.3.73). Catalysed by ribonuclease H / adenosylcobalamin/alpha-ribazole phosphatase: Svir_07200.
(8) Adenosine-GDP-cobinamide + alpha-Ribazole => Cobamide coenzyme. Cobamide coenzyme + GMP <=> Adenosine-GDP-cobinamide + alpha-Ribazole (R05223, EC 2.7.8.26). Catalysed by adenosylcobinamide-GDP ribazoletransferase: Svir_08520.

## Heme biosynthesis, bacteria, glutamyl-tRNA => coproporphyrin III => heme (module M00926, complete in this genome)
(1) L-Glutamyl-tRNA(Glu) => (S)-4-Amino-5-oxopentanoate. L-Glutamyl-tRNA(Glu) + NADPH + H+ <=> (S)-4-Amino-5-oxopentanoate + tRNA(Glu) + NADP+ (R04109, EC 1.2.1.70). Catalysed by glutamyl-tRNA reductase: Svir_02850.
(2) (S)-4-Amino-5-oxopentanoate => 5-Aminolevulinate. 5-Aminolevulinate <=> (S)-4-Amino-5-oxopentanoate (R02272, EC 5.4.3.8). Catalysed by glutamate-1-semialdehyde 2,1-aminomutase: Svir_02920.
(3) 5-Aminolevulinate => Porphobilinogen. 2 5-Aminolevulinate <=> Porphobilinogen + 2 H2O (R00036, EC 4.2.1.24). Catalysed by porphobilinogen synthase: Svir_02880.
(4) Porphobilinogen => Hydroxymethylbilane. 4 Porphobilinogen + H2O <=> Hydroxymethylbilane + 4 Ammonia (R00084, EC 2.5.1.61). Catalysed by hydroxymethylbilane synthase: Svir_02860.
(5) Hydroxymethylbilane => Uroporphyrinogen III. Hydroxymethylbilane <=> Uroporphyrinogen III + H2O (R03165, EC 4.2.1.75). Catalysed by uroporphyrinogen III methyltransferase / synthase: Svir_02870.
(6) Uroporphyrinogen III => Coproporphyrinogen III. Uroporphyrinogen III <=> Coproporphyrinogen III + 4 CO2 (R03197, EC 4.1.1.37). Catalysed by uroporphyrinogen decarboxylase: Svir_24090.
(7) Coproporphyrinogen III => Coproporphyrin III. Coproporphyrinogen III + 3 Oxygen <=> Coproporphyrin III + 3 Hydrogen peroxide (R04178, EC 1.3.3.15). Catalysed by protoporphyrinogen/coproporphyrinogen III oxidase: Svir_24080.
(8) Coproporphyrin III => Fe-coproporphyrin III. Fe-coproporphyrin III + 2 H+ <=> Coproporphyrin III + Fe2+ (R11329, EC 4.99.1.9). Catalysed by protoporphyrin/coproporphyrin ferrochelatase: Svir_22320.
(9) Fe-coproporphyrin III => Heme. Fe-coproporphyrin III + 2 Hydrogen peroxide <=> Heme + 2 CO2 + 4 H2O (R11522, EC 1.3.98.5). Catalysed by hydrogen peroxide-dependent heme synthase: Svir_24070.

## Siroheme biosynthesis, glutamyl-tRNA => siroheme (module M00846, complete in this genome)
(1) L-Glutamyl-tRNA(Glu) => (S)-4-Amino-5-oxopentanoate. Reaction R04109 (Svir_02850), as in step 1 of module M00926.
(2) (S)-4-Amino-5-oxopentanoate => 5-Aminolevulinate. Reaction R02272 (Svir_02920), as in step 2 of module M00926.
(3) 5-Aminolevulinate => Porphobilinogen. Reaction R00036 (Svir_02880), as in step 3 of module M00926.
(4) Porphobilinogen => Hydroxymethylbilane. Reaction R00084 (Svir_02860), as in step 4 of module M00926.
(5) Hydroxymethylbilane => Uroporphyrinogen III. Reaction R03165 (Svir_02870), as in step 5 of module M00926.
(6) Uroporphyrinogen III => Precorrin 2. 2 S-Adenosyl-L-methionine + Uroporphyrinogen III <=> 2 S-Adenosyl-L-homocysteine + Precorrin 2 (R03194, EC 2.1.1.107). Catalysed by uroporphyrin-III C-methyltransferase / precorrin-2 dehydrogenase / sirohydrochlorin ferrochelatase: Svir_22640; uroporphyrin-III C-methyltransferase: Svir_17730; uroporphyrinogen III methyltransferase / synthase: Svir_02870.
(7) Precorrin 2 => Sirohydrochlorin. Precorrin 2 + NAD+ <=> Sirohydrochlorin + NADH + H+ (R03947, EC 1.3.1.76). Catalysed by uroporphyrin-III C-methyltransferase / precorrin-2 dehydrogenase / sirohydrochlorin ferrochelatase: Svir_22640.
(8) Sirohydrochlorin => Siroheme. Siroheme + 2 H+ <=> Fe2+ + Sirohydrochlorin (R02864, EC 4.99.1.4). Catalysed by uroporphyrin-III C-methyltransferase / precorrin-2 dehydrogenase / sirohydrochlorin ferrochelatase: Svir_22640.

## Pyrimidine ribonucleotide biosynthesis, UMP => UDP/UTP,CDP/CTP (module M00052, complete in this genome)
(1) UMP <=> UDP. ATP + UMP <=> ADP + UDP (R00158, EC 2.7.4.22). Catalysed by uridylate kinase: Svir_09910.
(2) UDP <=> UTP. ATP + UDP <=> ADP + UTP (R00156, EC 2.7.4.6). Catalysed by nucleoside-diphosphate kinase: Svir_12410.
(3) UTP => CTP. ATP + UTP + Ammonia <=> ADP + Orthophosphate + CTP (R00571, EC 6.3.4.2). Catalysed by CTP synthase: Svir_25420. Alternatively: ATP + UTP + L-Glutamine + H2O <=> ADP + Orthophosphate + CTP + L-Glutamate (R00573, EC 6.3.4.2). Catalysed by CTP synthase: Svir_25420.
(4) CTP <=> CDP. ATP + CDP <=> ADP + CTP (R00570, EC 2.7.4.6). Catalysed by nucleoside-diphosphate kinase: Svir_12410.

## NAD biosynthesis, aspartate => quinolinate => NAD (module M00115, complete in this genome)
(1) L-Aspartate => Iminoaspartate. L-Aspartate + Oxygen <=> Iminoaspartate + Hydrogen peroxide (R00481, EC 1.4.3.16). Catalysed by L-aspartate oxidase: Svir_10840.
(2) Iminoaspartate => Quinolinate. Quinolinate + 2 H2O + Orthophosphate <=> Iminoaspartate + Glycerone phosphate (R04292, EC 2.5.1.72). Catalysed by quinolinate synthase: Svir_10830.
(3) Quinolinate => Nicotinate D-ribonucleotide. Nicotinate D-ribonucleotide + Diphosphate + CO2 <=> Quinolinate + 5-Phospho-alpha-D-ribose 1-diphosphate (R03348, EC 2.4.2.19). Catalysed by nicotinate-nucleotide pyrophosphorylase (carboxylating): Svir_10850.
(4) Nicotinate D-ribonucleotide => Deamino-NAD+. ATP + Nicotinate D-ribonucleotide <=> Diphosphate + Deamino-NAD+ (R03005, EC 2.7.7.18). Catalysed by nicotinate-nucleotide adenylyltransferase: Svir_12540.
(5) Deamino-NAD+ => NAD+. ATP + Deamino-NAD+ + L-Glutamine + H2O <=> AMP + Diphosphate + NAD+ + L-Glutamate (R00257, EC 6.3.5.1). Catalysed by NAD+ synthase (glutamine-hydrolysing): Svir_07390.

## Coenzyme A biosynthesis, pantothenate => CoA (module M00120, complete in this genome)
(1) Pantothenate => D-4'-Phosphopantothenate. ATP + Pantothenate <=> ADP + D-4'-Phosphopantothenate (R03018, EC 2.7.1.33). Catalysed by type I pantothenate kinase: Svir_01170; type III pantothenate kinase: Svir_35530.
(2) D-4'-Phosphopantothenate => (R)-4'-Phosphopantothenoyl-L-cysteine. CTP + D-4'-Phosphopantothenate + L-Cysteine <=> CMP + Diphosphate + (R)-4'-Phosphopantothenoyl-L-cysteine (R04231, EC 6.3.2.5). Catalysed by phosphopantothenoylcysteine decarboxylase / phosphopantothenate---cysteine ligase: Svir_15640.
(3) (R)-4'-Phosphopantothenoyl-L-cysteine => Pantetheine 4'-phosphate. (R)-4'-Phosphopantothenoyl-L-cysteine <=> Pantetheine 4'-phosphate + CO2 (R03269, EC 4.1.1.36). Catalysed by phosphopantothenoylcysteine decarboxylase / phosphopantothenate---cysteine ligase: Svir_15640.
(4) Pantetheine 4'-phosphate => Dephospho-CoA. ATP + Pantetheine 4'-phosphate <=> Diphosphate + Dephospho-CoA (R03035, EC 2.7.7.3). Catalysed by pantetheine-phosphate adenylyltransferase: Svir_09450.
(5) Dephospho-CoA => CoA. ATP + Dephospho-CoA <=> ADP + CoA (R00130, EC 2.7.1.24). Catalysed by dephospho-CoA kinase: Svir_25920.

## Biotin biosynthesis, pimeloyl-ACP/CoA => biotin (module M00123, complete in this genome)
(1) Pimeloyl-[acyl-carrier protein] => 8-Amino-7-oxononanoate. Pimeloyl-[acyl-carrier protein] + L-Alanine <=> 8-Amino-7-oxononanoate + Acyl-carrier protein + CO2 (R10124, EC 2.3.1.47). Catalysed by 8-amino-7-oxononanoate synthase: Svir_10110.
(2) New starting compound: Pimeloyl-CoA => 8-Amino-7-oxononanoate. Pimeloyl-CoA + L-Alanine <=> 8-Amino-7-oxononanoate + CoA + CO2 (R03210, EC 2.3.1.47). Catalysed by 8-amino-7-oxononanoate synthase: Svir_10110.
(3) 8-Amino-7-oxononanoate => 7,8-Diaminononanoate. S-Adenosyl-L-methionine + 8-Amino-7-oxononanoate <=> S-Adenosyl-4-methylthio-2-oxobutanoate + 7,8-Diaminononanoate (R03231, EC 2.6.1.62). Catalysed by adenosylmethionine---8-amino-7-oxononanoate aminotransferase: Svir_10770.
(4) 7,8-Diaminononanoate => Dethiobiotin. ATP + 7,8-Diaminononanoate + CO2 <=> ADP + Orthophosphate + Dethiobiotin (R03182, EC 6.3.3.3). Catalysed by dethiobiotin synthetase: Svir_10780.
(5) Dethiobiotin => Biotin. Dethiobiotin + Sulfur donor + 2 S-Adenosyl-L-methionine + 2 e- + 2 H+ <=> Biotin + 2 L-Methionine + 2 5'-Deoxyadenosine (R01078, EC 2.8.1.6). Catalysed by biotin synthase: Svir_10790.

## Adenine ribonucleotide biosynthesis, IMP => ADP,ATP (module M00049, complete in this genome)
(1) IMP => N6-(1,2-Dicarboxyethyl)-AMP. GTP + IMP + L-Aspartate <=> GDP + Orthophosphate + N6-(1,2-Dicarboxyethyl)-AMP (R01135, EC 6.3.4.4). Catalysed by adenylosuccinate synthase: Svir_38190.
(2) N6-(1,2-Dicarboxyethyl)-AMP => AMP. N6-(1,2-Dicarboxyethyl)-AMP <=> Fumarate + AMP (R01083, EC 4.3.2.2). Catalysed by adenylosuccinate lyase: Svir_38040.
(3) AMP => ADP. ATP + AMP <=> 2 ADP (R00127, EC 2.7.4.3). Catalysed by adenylate kinase: Svir_04190.
(4) ADP => ATP. ATP + NDP <=> ADP + Nucleoside triphosphate (R00331, EC 2.7.4.6). Catalysed by nucleoside-diphosphate kinase: Svir_12410.

## Lipoic acid biosynthesis, plants and bacteria, octanoyl-ACP => dihydrolipoyl-E2/H (module M00881, complete in this genome)
(1) Octanoyl-[acp] => [Lipoyl-carrier protein E2]-N6-octanoyl-L-lysine. Octanoyl-[acp] + Lipoyl-carrier protein E2 <=> [Lipoyl-carrier protein E2]-N6-octanoyl-L-lysine + Acyl-carrier protein (R12427, EC 2.3.1.181). Catalysed by lipoyl(octanoyl) transferase: Svir_10460.
(2) [Lipoyl-carrier protein E2]-N6-octanoyl-L-lysine => Enzyme N6-(dihydrolipoyl)lysine. [Lipoyl-carrier protein E2]-N6-octanoyl-L-lysine + [Fe-S] cluster scaffold protein carrying a [4Fe-4S]2+ cluster + 2 S-Adenosyl-L-methionine + 2 Reduced [2Fe-2S] ferredoxin + 8 H+ <=> Enzyme N6-(dihydrolipoyl)lysine + [Fe-S] cluster scaffold protein + 2 Hydrogen sulfide + 4 Fe2+ + 2 L-Methionine + 2 5'-Deoxyadenosine + 2 Oxidized [2Fe-2S] ferredoxin (R12423, EC 2.8.1.8). Catalysed by lipoyl synthase: Svir_10420.
(3) From the substrate of step 1: Octanoyl-[acp] => [Glycine cleavage system H]-N6-octanoyl-L-lysine. Octanoyl-[acp] + Glycine cleavage system H <=> [Glycine cleavage system H]-N6-octanoyl-L-lysine + Acyl-carrier protein (R12428, EC 2.3.1.181). Catalysed by lipoyl(octanoyl) transferase: Svir_10460.
(4) [Glycine cleavage system H]-N6-octanoyl-L-lysine => Dihydrolipoylprotein. [Glycine cleavage system H]-N6-octanoyl-L-lysine + [Fe-S] cluster scaffold protein carrying a [4Fe-4S]2+ cluster + 2 S-Adenosyl-L-methionine + 2 Reduced [2Fe-2S] ferredoxin + 8 H+ <=> Dihydrolipoylprotein + [Fe-S] cluster scaffold protein + 2 Hydrogen sulfide + 4 Fe2+ + 2 L-Methionine + 2 5'-Deoxyadenosine + 2 Oxidized [2Fe-2S] ferredoxin (R12424, EC 2.8.1.8). Catalysed by lipoyl synthase: Svir_10420.

## Cobalamin biosynthesis, aerobic, uroporphyrinogen III => precorrin 2 => cobyrinate a,c-diamide (module M00925, partly present)
(1) Uroporphyrinogen III => Precorrin 2. Reaction R03194 (Svir_22640, Svir_17730, Svir_02870), as in step 6 of module M00846.
(2) Precorrin 2 => Precorrin 3A. S-Adenosyl-L-methionine + Precorrin 2 <=> S-Adenosyl-L-homocysteine + Precorrin 3A + H+ (R03948, EC 2.1.1.130). Catalysed by precorrin-2 C20-methyltransferase / precorrin-3B C17-methyltransferase: Svir_17670.
(3) Precorrin 3A => Precorrin 3B. Precorrin 3A + Oxygen + NADH + H+ <=> Precorrin 3B + NAD+ + H2O (R05217, EC 1.14.13.83). Catalysed by precorrin-3B synthase: Svir_17650.
(4) Precorrin 3B => Precorrin 4. S-Adenosyl-L-methionine + Precorrin 3B <=> S-Adenosyl-L-homocysteine + Precorrin 4 (R05180, EC 2.1.1.131). Catalysed by precorrin-2 C20-methyltransferase / precorrin-3B C17-methyltransferase: Svir_17670.
(5) Precorrin 4 => Precorrin 5. S-Adenosyl-L-methionine + Precorrin 4 <=> S-Adenosyl-L-homocysteine + Precorrin 5 (R05181, EC 2.1.1.133). Catalysed by precorrin-4/cobalt-precorrin-4 C11-methyltransferase: Svir_17680.
(6) Precorrin 5 => Precorrin 6X. Precorrin 6X + Acetate + S-Adenosyl-L-homocysteine <=> Precorrin 5 + S-Adenosyl-L-methionine + H2O (R05219, EC 2.1.1.152). Catalysed by precorrin-6A synthase: Svir_17580.
(7) Precorrin 6X => Precorrin 6Y. Precorrin 6Y + NADP+ <=> Precorrin 6X + NADPH + H+ (R05150, EC 1.3.1.54). Catalysed by precorrin-6A/cobalt-precorrin-6A reductase: Svir_17710.
(8) Precorrin 6Y => Precorrin 8X. 2 S-Adenosyl-L-methionine + Precorrin 6Y <=> 2 S-Adenosyl-L-homocysteine + Precorrin 8X + CO2 (R05149, EC 2.1.1.132). Catalysed by precorrin-6B C5,15-methyltransferase / cobalt-precorrin-6B C5,C15-methyltransferase: Svir_17690.
(9) Precorrin 8X <=> Hydrogenobyrinate (R05177, EC 5.4.99.61). Catalysed by precorrin-8X/cobalt-precorrin-8 methylmutase: Svir_17660.
(10) Hydrogenobyrinate => Hydrogenobyrinate a,c diamide. Hydrogenobyrinate + 2 L-Glutamine + 2 ATP + 2 H2O <=> Hydrogenobyrinate a,c diamide + 2 Orthophosphate + 2 L-Glutamate + 2 ADP (R05224, EC 6.3.5.9). Catalysed by cobyrinic acid a,c-diamide synthase: Svir_08510, Svir_17740.
(11) Hydrogenobyrinate a,c diamide => Cob(II)yrinate a,c diamide. Hydrogenobyrinate a,c diamide + Cobalt ion + ATP + H2O <=> Cob(II)yrinate a,c diamide + Orthophosphate + ADP + H+ (R05227, EC 6.6.1.2). Catalysed by cobaltochelatase CobN: Svir_17590.

## Heme biosynthesis, plants and bacteria, glutamate => heme (module M00121, partly present)
(1) L-Glutamate => L-Glutamyl-tRNA(Glu). tRNA(Glu) + L-Glutamate + ATP <=> L-Glutamyl-tRNA(Glu) + Diphosphate + AMP (R05578, EC 6.1.1.17). Catalysed by glutamyl-tRNA synthetase: Svir_09010.
(2) L-Glutamyl-tRNA(Glu) => (S)-4-Amino-5-oxopentanoate. Reaction R04109 (Svir_02850), as in step 1 of module M00926.
(3) (S)-4-Amino-5-oxopentanoate => 5-Aminolevulinate. Reaction R02272 (Svir_02920), as in step 2 of module M00926.
(4) 5-Aminolevulinate => Porphobilinogen. Reaction R00036 (Svir_02880), as in step 3 of module M00926.
(5) Porphobilinogen => Hydroxymethylbilane. Reaction R00084 (Svir_02860), as in step 4 of module M00926.
(6) Hydroxymethylbilane => Uroporphyrinogen III. Reaction R03165 (Svir_02870), as in step 5 of module M00926.
(7) Uroporphyrinogen III => Coproporphyrinogen III. Reaction R03197 (Svir_24090), as in step 6 of module M00926.
(8) Coproporphyrinogen III => Protoporphyrinogen IX. Reaction R03220 or R06895. No gene is listed for this step.
(9) Protoporphyrinogen IX => Protoporphyrin. Protoporphyrinogen IX + 3 Oxygen <=> Protoporphyrin + 3 Hydrogen peroxide (R03222, EC 1.3.3.4). Catalysed by protoporphyrinogen/coproporphyrinogen III oxidase: Svir_24080.
(10) Protoporphyrin => Heme. Protoporphyrin + Fe2+ <=> Heme + 2 H+ (R00310, EC 4.98.1.1). Catalysed by protoporphyrin/coproporphyrin ferrochelatase: Svir_22320.

## Riboflavin biosynthesis, plants and bacteria, GTP => riboflavin/FMN/FAD (module M00125, partly present)
(1) GTP => 2,5-Diamino-6-(5-phospho-D-ribosylamino)pyrimidin-4(3H)-one. GTP + 4 H2O <=> Formate + 2,5-Diamino-6-(5-phospho-D-ribosylamino)pyrimidin-4(3H)-one + 2 Orthophosphate (R00425, EC 3.5.4.25). Catalysed by 3,4-dihydroxy 2-butanone 4-phosphate synthase / GTP cyclohydrolase II: Svir_15730, Svir_18670.
(2) 2,5-Diamino-6-(5-phospho-D-ribosylamino)pyrimidin-4(3H)-one => 5-Amino-6-(5'-phosphoribosylamino)uracil. 2,5-Diamino-6-(5-phospho-D-ribosylamino)pyrimidin-4(3H)-one + H2O <=> 5-Amino-6-(5'-phosphoribosylamino)uracil + Ammonia (R03459, EC 3.5.4.26). Catalysed by diaminohydroxyphosphoribosylaminopyrimidine deaminase / 5-amino-6-(5-phosphoribosylamino)uracil reductase: Svir_15710.
(3) 5-Amino-6-(5'-phosphoribosylamino)uracil => 5-Amino-6-(5'-phospho-D-ribitylamino)uracil. 5-Amino-6-(5'-phospho-D-ribitylamino)uracil + NADP+ <=> 5-Amino-6-(5'-phosphoribosylamino)uracil + NADPH + H+ (R03458, EC 1.1.1.193). Catalysed by diaminohydroxyphosphoribosylaminopyrimidine deaminase / 5-amino-6-(5-phosphoribosylamino)uracil reductase: Svir_15710.
(4) 5-Amino-6-(5'-phospho-D-ribitylamino)uracil => 5-Amino-6-(1-D-ribitylamino)uracil. Reaction R07280. No gene is listed for this step.
(5) New starting compound: D-Ribulose 5-phosphate => L-3,4-Dihydroxybutan-2-one 4-phosphate. D-Ribulose 5-phosphate <=> L-3,4-Dihydroxybutan-2-one 4-phosphate + Formate (R07281, EC 4.1.99.12). Catalysed by 3,4-dihydroxy 2-butanone 4-phosphate synthase / GTP cyclohydrolase II: Svir_15730, Svir_18670.
(6) 5-Amino-6-(1-D-ribitylamino)uracil + L-3,4-Dihydroxybutan-2-one 4-phosphate => 6,7-Dimethyl-8-(D-ribityl)lumazine. 5-Amino-6-(1-D-ribitylamino)uracil + L-3,4-Dihydroxybutan-2-one 4-phosphate <=> 6,7-Dimethyl-8-(D-ribityl)lumazine + 2 H2O + Orthophosphate (R04457, EC 2.5.1.78). Catalysed by 6,7-dimethyl-8-ribityllumazine synthase: Svir_15740.
(7) 6,7-Dimethyl-8-(D-ribityl)lumazine => Riboflavin. 2 6,7-Dimethyl-8-(D-ribityl)lumazine <=> Riboflavin + 5-Amino-6-(1-D-ribitylamino)uracil (R00066, EC 2.5.1.9). Catalysed by riboflavin synthase: Svir_15720.
(8) Riboflavin => FMN. ATP + Riboflavin <=> ADP + FMN (R00549, EC 2.7.1.26). Catalysed by riboflavin kinase / FMN adenylyltransferase: Svir_14650.
(9) FMN => FAD. ATP + FMN <=> Diphosphate + FAD (R00161, EC 2.7.7.2). Catalysed by riboflavin kinase / FMN adenylyltransferase: Svir_14650.

## Thiamine biosynthesis, prokaryotes, AIR (+ DXP/glycine) => TMP/TPP (module M00895, partly present)
(1) Sulfur-carrier protein => Adenylyl-[sulfur-carrier protein]. Reaction R07459. No gene is listed for this step.
(2) Adenylyl-[sulfur-carrier protein] => Thiocarboxy-[sulfur-carrier protein]. [Enzyme]-S-sulfanylcysteine + Adenylyl-[sulfur-carrier protein] + Reduced acceptor <=> AMP + Thiocarboxy-[sulfur-carrier protein] + [Enzyme]-cysteine + Acceptor (R07461, EC 2.8.1.4). Catalysed by tRNA uracil 4-sulfurtransferase: Svir_26980.
(3) New starting compound: Glycine => Iminoglycine. Glycine + Oxygen <=> Iminoglycine + Hydrogen peroxide (R07463, EC 1.4.3.19). Catalysed by glycine oxidase: Svir_34650.
(4) 1-Deoxy-D-xylulose 5-phosphate + Iminoglycine + Thiocarboxy-[sulfur-carrier protein] => 2-[(2R,5Z)-2-Carboxy-4-methylthiazol-5(2H)-ylidene]ethyl phosphate. 1-Deoxy-D-xylulose 5-phosphate + Iminoglycine + Thiocarboxy-[sulfur-carrier protein] <=> 2-[(2R,5Z)-2-Carboxy-4-methylthiazol-5(2H)-ylidene]ethyl phosphate + Sulfur-carrier protein + 2 H2O (R10247, EC 2.8.1.10). Catalysed by thiazole synthase: Svir_34630.
(5) 2-[(2R,5Z)-2-Carboxy-4-methylthiazol-5(2H)-ylidene]ethyl phosphate => 2-(2-Carboxy-4-methylthiazol-5-yl)ethyl phosphate. Reaction R09977. No gene is listed for this step.
(6) New starting compound: Aminoimidazole ribotide => 4-Amino-2-methyl-5-(phosphooxymethyl)pyrimidine. Aminoimidazole ribotide + S-Adenosyl-L-methionine <=> 4-Amino-2-methyl-5-(phosphooxymethyl)pyrimidine + 5'-Deoxyadenosine + L-Methionine + Formate + CO (R03472, EC 4.1.99.17). Catalysed by phosphomethylpyrimidine synthase: Svir_34570.
(7) 4-Amino-2-methyl-5-(phosphooxymethyl)pyrimidine => 4-Amino-5-hydroxymethyl-2-methylpyrimidine diphosphate. ATP + 4-Amino-2-methyl-5-(phosphooxymethyl)pyrimidine <=> ADP + 4-Amino-5-hydroxymethyl-2-methylpyrimidine diphosphate (R04509, EC 2.7.4.7). Catalysed by hydroxymethylpyrimidine/phosphomethylpyrimidine kinase: Svir_34580, Svir_34590.
(8) 4-Amino-5-hydroxymethyl-2-methylpyrimidine diphosphate + 2-(2-Carboxy-4-methylthiazol-5-yl)ethyl phosphate => Thiamin monophosphate. 4-Amino-5-hydroxymethyl-2-methylpyrimidine diphosphate + 2-(2-Carboxy-4-methylthiazol-5-yl)ethyl phosphate <=> Thiamin monophosphate + Diphosphate + CO2 (R10712, EC 2.5.1.3). Catalysed by thiamine-phosphate pyrophosphorylase: Svir_34670.
